# Cardiolipin Biosynthesis CL(18:4(6Z,9Z,12Z,15Z)/16:0/22:6(4Z,7Z,10Z,13Z,16Z,19Z)/16:0) (SMP0219227)

Organism: Homo sapiens
Category: Metabolite Pathway / Metabolic

## Summary
Cardiolipin (CL) is an important component of the inner mitochondrial membrane where it constitutes about 20% of the total lipid composition. It is essential for the optimal function of numerous enzymes that are involved in mitochondrial energy metabolism (Wikipedia). Cardiolipin biosynthesis occurs mainly in the mitochondria, but there also exists an alternative synthesis route for CDP-diacylglycerol that takes place in the endoplasmic reticulum. This second route may supplement this pathway. All membrane-localized enzymes are coloured dark green in the image. First, dihydroxyacetone phosphate (or glycerone phosphate) from glycolysis is used by the cytosolic enzyme glycerol-3-phosphate dehydrogenase [NAD(+)] to synthesize sn-glycerol 3-phosphate. Second, the mitochondrial outer membrane enzyme glycerol-3-phosphate acyltransferase esterifies an acyl-group to the sn-1 position of sn-glycerol 3-phosphate to form 1-acyl-sn-glycerol 3-phosphate (lysophosphatidic acid or LPA). Third, the enzyme 1-acyl-sn-glycerol-3-phosphate acyltransferase converts LPA into phosphatidic acid (PA or 1,2-diacyl-sn-glycerol 3-phosphate) by esterifying an acyl-group to the sn-2 position of the glycerol backbone. PA is then transferred to the inner mitochondrial membrane to continue cardiolipin synthesis. Fourth, magnesium-dependent phosphatidate cytidylyltransferase catalyzes the conversion of PA into CDP-diacylglycerol. Fifth, CDP-diacylglycerol--glycerol-3-phosphate 3-phosphatidyltransferase synthesizes phosphatidylglycerophosphate (PGP). Sixth, phosphatidylglycerophosphatase and protein-tyrosine phosphatase dephosphorylates PGP to form phosphatidylglycerol (PG). Last, cardiolipin synthase catalyzes the synthesis of cardiolipin by transferring a phosphatidyl group from a second CDP-diacylglycerol to PG. It requires a divalent metal cation cofactor.

## Reactions among these elements
1. Dihydroxyacetone phosphate + NADH => Glycerol 3-phosphate + NAD; catalyst: Glycerol-3-phosphate dehydrogenase [NAD(+)], cytoplasmic (GPD1)
2. Stearidonoyl-CoA + Glycerol 3-phosphate => Coenzyme A + LysoPA(18:4(6Z,9Z,12Z,15Z)/0:0); catalyst: Glycerol-3-phosphate acyltransferase (GPAM)

## Proteins
Glycerol-3-phosphate dehydrogenase [NAD(+)], cytoplasmic (GPD1, P21695); 1-Acyl-sn-glycerol-3-phosphate acyltransferase epsilon (AGPAT5, Q9NUQ2); Phosphatidate cytidylyltransferase 2 (CDS2, O95674); CDP-diacylglycerol--glycerol-3-phosphate 3-phosphatidyltransferase, mitochondrial (PGS1, Q32NB8); Phosphatidylglycerophosphatase and protein-tyrosine phosphatase 1 (PTPMT1, Q8WUK0); Cardiolipin synthase (CRLS1, Q9UJA2); Glycerol-3-phosphate acyltransferase

## Genes in the diagram
GPAM

## Metabolites
CDP-DG(22:6(4Z,7Z,10Z,13Z,16Z,19Z)/16:0); Coenzyme A; Cytidine monophosphate; Cytidine triphosphate; Dihydroxyacetone phosphate; Glycerol 3-phosphate; Hydrogen Ion; LysoPA(18:4(6Z,9Z,12Z,15Z)/0:0); NAD; NADH; PA(18:4(6Z,9Z,12Z,15Z)/16:0); PG(16:0/16:0); Phosphate; Pyrophosphate; Stearidonoyl-CoA; Water

## References
PMID 16678169, PMID 21173190, PMID 22409430, PMID 18238778, PMID 16460752, PMID 24549054, PMID 7772607, PMID 14702039, PMID 17974005